One subsystem of Enterobacter-Hormaechei (paromita98/RECONSTRUCTION-OF-GENOME-SCALE-METABOLIC-MODEL), a genome-scale metabolic model of Enterobacter hormaechei: 6 reactions and 4 genes.

1. fumarate reductase, EC 1.3.5.1
   Fumarate + Menaquinol 8 -> Succinate + Menaquinone 8  (cytosol)
   Genes: (NZ_CP035385_1_1320998_1322761 or NZ_CP035385_1_1322780_1323493 or NZ_CP035385_1_413145_411496) and NZ_CP035385_1_410719_410327

2. fumarate reductase complex (i.e. FRD, involved in anaerobic respiration, repressed in aerobic respiration), EC 1.3.5.1
   Succinate + Ubiquinone-8 -> Fumarate + Ubiquinol-8  (cytosol)
   Genes: (NZ_CP035385_1_1320998_1322761 or NZ_CP035385_1_1322780_1323493 or NZ_CP035385_1_413145_411496) and NZ_CP035385_1_410719_410327

3. fumarate reductase, EC 1.3.5.1
   Fumarate + 2-Demethylmenaquinol 8 -> Succinate + 2-Demethylmenaquinone 8  (cytosol)
   Genes: (NZ_CP035385_1_1320998_1322761 or NZ_CP035385_1_1322780_1323493 or NZ_CP035385_1_413145_411496) and NZ_CP035385_1_410719_410327

4. Succinic dehydrogenase, EC 1.3.5.1
   Succinate + Ubiquinone-6 -> Fumarate + Ubiquinol-6  (cytosol)
   Genes: (NZ_CP035385_1_1320998_1322761 or NZ_CP035385_1_1322780_1323493 or NZ_CP035385_1_413145_411496) and NZ_CP035385_1_410719_410327

5. succinate dehydrogenase (menaquinol 7:0 proton), EC 1.3.5.1
   Fumarate [cytosol] + mql7 [extracellular space] <-> Succinate [cytosol] + Menaquinone 7 [extracellular space]
   Genes: (NZ_CP035385_1_1320998_1322761 or NZ_CP035385_1_1322780_1323493 or NZ_CP035385_1_413145_411496) and NZ_CP035385_1_410719_410327

6. succinate dehydrogenase (methylmenaquinol 7: 0proton), EC 1.3.5.1
   Fumarate [cytosol] + methymenaquinol 7 [extracellular space] -> Succinate [cytosol] + methylmenaquinone 7 [extracellular space]
   Genes: (NZ_CP035385_1_1320998_1322761 or NZ_CP035385_1_1322780_1323493 or NZ_CP035385_1_413145_411496) and NZ_CP035385_1_410719_410327

Genes: NZ_CP035385_1_1320998_1322761, NZ_CP035385_1_1322780_1323493, NZ_CP035385_1_413145_411496, NZ_CP035385_1_410719_410327

Subsystem: NADH to fumarate electron transfer